Pathway: 2-Oxocarboxylic acid metabolism - Mycolicibacterium austroafricanum
KEGG pathway maus01210
Organism: Mycolicibacterium austroafricanum (Prokaryotes > Bacteria > Actinomycetota > Mycolicibacterium)
Genes are placed on KEGG's reference pathway by orthology. The organism may not use every step.
Only part of this genome's gene assignments is listed here.
Class: Pathway map

Citrate cycle, first carbon oxidation, oxaloacetate => 2-oxoglutarate (module M00010, complete in this genome)
1. Oxaloacetate + Acetyl-CoA => Citrate. Citrate + CoA <=> Acetyl-CoA + H2O + Oxaloacetate (R00351, EC 2.3.3.1). Catalysed by citrate synthase: JN090_24905, JN090_24920.
2. Citrate => Isocitrate. Citrate <=> cis-Aconitate + H2O (R01325, EC 4.2.1.3). Catalysed by aconitate hydratase A / 2-methylisocitrate dehydratase: acnA (JN090_12845). Then: Isocitrate <=> cis-Aconitate + H2O (R01900, EC 4.2.1.3). Catalysed by aconitate hydratase A / 2-methylisocitrate dehydratase: acnA. Alternatively: Citrate <=> Isocitrate (R01324, EC 4.2.1.3). Catalysed by aconitate hydratase A / 2-methylisocitrate dehydratase: acnA.
3. Isocitrate => 2-Oxoglutarate. Isocitrate + NADP+ <=> Oxalosuccinate + NADPH + H+ (R01899, EC 1.1.1.42). Catalysed by isocitrate dehydrogenase: JN090_15345. Then: Oxalosuccinate <=> 2-Oxoglutarate + CO2 (R00268, EC 1.1.1.42). Catalysed by isocitrate dehydrogenase: JN090_15345. Alternatively: Isocitrate + NADP+ <=> 2-Oxoglutarate + CO2 + NADPH + H+ (R00267, EC 1.1.1.42). Catalysed by isocitrate dehydrogenase: JN090_15345.

Valine/isoleucine biosynthesis, pyruvate => valine / 2-oxobutanoate => isoleucine (module M00019, complete in this genome)
1. Pyruvate => (S)-2-Acetolactate. (S)-2-Acetolactate + CO2 <=> 2 Pyruvate (R00226, EC 2.2.1.6). Catalysed by acetolactate synthase I/III small subunit: ilvN (JN090_09565).
2. (S)-2-Acetolactate <=> 3-Hydroxy-3-methyl-2-oxobutanoic acid (R05071, EC 1.1.1.86). Catalysed by ketol-acid reductoisomerase: ilvC (JN090_09570).
3. 3-Hydroxy-3-methyl-2-oxobutanoic acid => (R)-2,3-Dihydroxy-3-methylbutanoate. (R)-2,3-Dihydroxy-3-methylbutanoate + NADP+ <=> 3-Hydroxy-3-methyl-2-oxobutanoic acid + NADPH + H+ (R04440, EC 1.1.1.86). Catalysed by ketol-acid reductoisomerase: ilvC.
Alternative to steps 2-3: (S)-2-Acetolactate => (R)-2,3-Dihydroxy-3-methylbutanoate. (R)-2,3-Dihydroxy-3-methylbutanoate + NADP+ <=> (S)-2-Acetolactate + NADPH + H+ (R04439, EC 1.1.1.86). Catalysed by ketol-acid reductoisomerase: ilvC.
4. (R)-2,3-Dihydroxy-3-methylbutanoate => 3-Methyl-2-oxobutanoic acid. Reaction R04441.
5. 3-Methyl-2-oxobutanoic acid <=> L-Valine. Reaction R01214.
6. New starting compound: 2-Oxobutanoate => (S)-2-Aceto-2-hydroxybutanoate. Pyruvate + 2-Oxobutanoate <=> (S)-2-Aceto-2-hydroxybutanoate + CO2 (R08648, EC 2.2.1.6). Catalysed by acetolactate synthase I/III small subunit: ilvN.
7. (S)-2-Aceto-2-hydroxybutanoate <=> (R)-3-Hydroxy-3-methyl-2-oxopentanoate (R05069, EC 1.1.1.86). Catalysed by ketol-acid reductoisomerase: ilvC.
8. (R)-3-Hydroxy-3-methyl-2-oxopentanoate => (R)-2,3-Dihydroxy-3-methylpentanoate. (R)-2,3-Dihydroxy-3-methylpentanoate + NADP+ <=> (R)-3-Hydroxy-3-methyl-2-oxopentanoate + NADPH + H+ (R05068, EC 1.1.1.86). Catalysed by ketol-acid reductoisomerase: ilvC.
9. (R)-2,3-Dihydroxy-3-methylpentanoate => (S)-3-Methyl-2-oxopentanoic acid. Reaction R05070.
10. (S)-3-Methyl-2-oxopentanoic acid <=> L-Isoleucine. Reaction R02199.

Ornithine biosynthesis, glutamate => ornithine (module M00028, complete in this genome)
1. L-Glutamate => N-Acetyl-L-glutamate. Acetyl-CoA + L-Glutamate <=> CoA + N-Acetyl-L-glutamate (R00259, EC 2.3.1.1). Catalysed by glutamate N-acetyltransferase / amino-acid N-acetyltransferase: argJ (JN090_15715).
2. N-Acetyl-L-glutamate => N-Acetyl-L-glutamate 5-phosphate. ATP + N-Acetyl-L-glutamate <=> ADP + N-Acetyl-L-glutamate 5-phosphate (R02649, EC 2.7.2.8). Catalysed by acetylglutamate kinase: argB (JN090_15710).
3. N-Acetyl-L-glutamate 5-phosphate => N-Acetyl-L-glutamate 5-semialdehyde. Reaction R03443.
4. N-Acetyl-L-glutamate 5-semialdehyde => N-Acetylornithine. Reaction R02283.
5. N-Acetylornithine => L-Ornithine. N-Acetylornithine + L-Glutamate <=> L-Ornithine + N-Acetyl-L-glutamate (R02282, EC 2.3.1.35). Catalysed by glutamate N-acetyltransferase / amino-acid N-acetyltransferase: argJ.

Leucine biosynthesis, 2-oxoisovalerate => 2-oxoisocaproate (module M00432, complete in this genome)
1. 3-Methyl-2-oxobutanoic acid + Acetyl-CoA => alpha-Isopropylmalate. alpha-Isopropylmalate + CoA <=> Acetyl-CoA + 3-Methyl-2-oxobutanoic acid + H2O (R01213, EC 2.3.3.13). Catalysed by 2-isopropylmalate synthase: leuA (JN090_27535).
2. alpha-Isopropylmalate => (2R,3S)-3-Isopropylmalate. alpha-Isopropylmalate <=> 2-Isopropylmaleate + H2O (R03968, EC 4.2.1.33). Catalysed by 3-isopropylmalate/(R)-2-methylmalate dehydratase large subunit: leuC (JN090_09635); 3-isopropylmalate/(R)-2-methylmalate dehydratase small subunit: leuD (JN090_09640). Then: (2R,3S)-3-Isopropylmalate <=> 2-Isopropylmaleate + H2O (R04001, EC 4.2.1.33). Catalysed by 3-isopropylmalate/(R)-2-methylmalate dehydratase large subunit: leuC; 3-isopropylmalate/(R)-2-methylmalate dehydratase small subunit: leuD.
3. (2R,3S)-3-Isopropylmalate => 4-Methyl-2-oxopentanoate. Reaction R04426 then R01652.

Pyruvate oxidation, pyruvate => acetyl-CoA (module M00307, complete in this genome)
1. Pyruvate + Thiamin diphosphate => 2-(alpha-Hydroxyethyl)thiamine diphosphate. Pyruvate + Thiamin diphosphate <=> 2-(alpha-Hydroxyethyl)thiamine diphosphate + CO2 (R00014, EC 1.2.4.1, 2.2.1.6). Catalysed by pyruvate dehydrogenase E1 component subunit alpha: pdhA (JN090_05785); pyruvate dehydrogenase E1 component: aceE (JN090_19060); acetolactate synthase I/III small subunit: ilvN.
2. 2-(alpha-Hydroxyethyl)thiamine diphosphate + Enzyme N6-(lipoyl)lysine <=> [Dihydrolipoyllysine-residue acetyltransferase] S-acetyldihydrolipoyllysine + Thiamin diphosphate (R03270, EC 1.2.4.1). Catalysed by pyruvate dehydrogenase E1 component subunit alpha: pdhA; pyruvate dehydrogenase E1 component: aceE.
3. [Dihydrolipoyllysine-residue acetyltransferase] S-acetyldihydrolipoyllysine => Acetyl-CoA + Enzyme N6-(dihydrolipoyl)lysine. Acetyl-CoA + Enzyme N6-(dihydrolipoyl)lysine <=> CoA + [Dihydrolipoyllysine-residue acetyltransferase] S-acetyldihydrolipoyllysine (R02569, EC 2.3.1.12). Catalysed by pyruvate dehydrogenase E2 component (dihydrolipoyllysine-residue acetyltransferase): JN090_05795, sucB (JN090_17860).
Alternative to steps 1-3: Pyruvate => Acetyl-CoA. Pyruvate + CoA + NAD+ <=> Acetyl-CoA + CO2 + NADH + H+ (R00209, EC 1.2.1.104). Catalysed by pyruvate dehydrogenase E1 component subunit alpha: pdhA; pyruvate dehydrogenase E1 component: aceE; dihydrolipoyl dehydrogenase: lpdA (JN090_02815); pyruvate dehydrogenase E2 component (dihydrolipoyllysine-residue acetyltransferase): JN090_05795, sucB. Alternatively: 2 Reduced ferredoxin + Acetyl-CoA + CO2 + 2 H+ <=> 2 Oxidized ferredoxin + Pyruvate + CoA (R01196, EC 1.2.7.1, 1.2.7.11). Catalysed by 2-oxoglutarate/2-oxoacid ferredoxin oxidoreductase subunit alpha: JN090_16675; 2-oxoglutarate/2-oxoacid ferredoxin oxidoreductase subunit beta: JN090_16680; pyruvate-ferredoxin/flavodoxin oxidoreductase: nifJ (JN090_20020). Alternatively: Pyruvate + CoA + Oxidized flavodoxin <=> Acetyl-CoA + CO2 + Reduced flavodoxin (R10866, EC 1.2.8.1). Catalysed by pyruvate-ferredoxin/flavodoxin oxidoreductase: nifJ.
4. Enzyme N6-(dihydrolipoyl)lysine => Enzyme N6-(lipoyl)lysine. Enzyme N6-(dihydrolipoyl)lysine + NAD+ <=> Enzyme N6-(lipoyl)lysine + NADH + H+ (R07618, EC 1.8.1.4). Catalysed by dihydrolipoyl dehydrogenase: lpdA.

Further reactions
(R)-2-Methylmalate => 2-Methylmaleate. (R)-2-Methylmalate <=> 2-Methylmaleate + H2O (R03896, EC 4.2.1.35). Catalysed by 3-isopropylmalate/(R)-2-methylmalate dehydratase large subunit: leuC; 3-isopropylmalate/(R)-2-methylmalate dehydratase small subunit: leuD.
2-Methylmaleate => D-erythro-3-Methylmalate. 2-Methylmaleate + H2O <=> D-erythro-3-Methylmalate (R03898, EC 4.2.1.35). Catalysed by 3-isopropylmalate/(R)-2-methylmalate dehydratase large subunit: leuC; 3-isopropylmalate/(R)-2-methylmalate dehydratase small subunit: leuD.
L-Aspartate 4-semialdehyde => L-2,4-Diaminobutanoate. L-Glutamate + L-Aspartate 4-semialdehyde <=> 2-Oxoglutarate + L-2,4-Diaminobutanoate (R06977, EC 2.6.1.76). Catalysed by diaminobutyrate-2-oxoglutarate transaminase: ectB (JN090_26445).
2-Oxoglutarate => Succinyl-CoA. 2 Reduced ferredoxin + Succinyl-CoA + CO2 + 2 H+ <=> 2 Oxidized ferredoxin + 2-Oxoglutarate + CoA (R01197, EC 1.2.7.11, 1.2.7.3). Catalysed by 2-oxoglutarate/2-oxoacid ferredoxin oxidoreductase subunit alpha: JN090_16675; 2-oxoglutarate/2-oxoacid ferredoxin oxidoreductase subunit beta: JN090_16680.
2-Oxoglutarate => Succinyl-CoA. 2-Oxoglutarate + CoA + NAD+ <=> Succinyl-CoA + CO2 + NADH + H+ (R08549, EC 1.2.1.105). Catalysed by dihydrolipoyl dehydrogenase: lpdA; multifunctional 2-oxoglutarate metabolism enzyme: JN090_21695.
2-Oxoadipate => Glutaryl-CoA. 2-Oxoadipate + CoA + NAD+ <=> Glutaryl-CoA + CO2 + NADH + H+ (R01933, EC 1.2.1.-). Catalysed by dihydrolipoyl dehydrogenase: lpdA.
3-Methyl-2-oxobutanoic acid => 2-Methylpropanoyl-CoA. 3-Methyl-2-oxobutanoic acid + CoA + NAD+ <=> 2-Methylpropanoyl-CoA + CO2 + NADH + H+ (R01210, EC 1.2.1.25). Catalysed by 2-oxoisovalerate dehydrogenase E1 component subunit alpha: pdhA (JN090_19895); dihydrolipoyl dehydrogenase: lpdA.
(S)-3-Methyl-2-oxopentanoic acid => (S)-2-Methylbutanoyl-CoA. (S)-3-Methyl-2-oxopentanoic acid + CoA + NAD+ <=> (S)-2-Methylbutanoyl-CoA + CO2 + NADH + H+ (R03171, EC 1.2.1.25). Catalysed by 2-oxoisovalerate dehydrogenase E1 component subunit alpha: pdhA; dihydrolipoyl dehydrogenase: lpdA.
alpha-Isopropylmalate => (2R,3S)-3-Isopropylmalate. (2R,3S)-3-Isopropylmalate <=> alpha-Isopropylmalate (R10170, EC 4.2.1.33). Catalysed by 3-isopropylmalate/(R)-2-methylmalate dehydratase large subunit: leuC; 3-isopropylmalate/(R)-2-methylmalate dehydratase small subunit: leuD.
4-Methyl-2-oxopentanoate => 3-Methylbutanoyl-CoA. 4-Methyl-2-oxopentanoate + CoA + NAD+ <=> 3-Methylbutanoyl-CoA + CO2 + NADH + H+ (R01651, EC 1.2.1.25). Catalysed by 2-oxoisovalerate dehydrogenase E1 component subunit alpha: pdhA; dihydrolipoyl dehydrogenase: lpdA.
2-(2'-Methylthio)ethylmalic acid <=> 3-(2'-Methylthio)ethylmalic acid (R08620, EC 4.2.1.170). Catalysed by 3-isopropylmalate/(R)-2-methylmalate dehydratase large subunit: leuC.
2-(3'-Methylthio)propylmalic acid <=> 3-(3'-Methylthio)propylmalic acid (R08624, EC 4.2.1.170). Catalysed by 3-isopropylmalate/(R)-2-methylmalate dehydratase large subunit: leuC.
2-(4'-Methylthio)butylmalic acid <=> 3-(4'-Methylthio)butylmalic acid (R08628, EC 4.2.1.170). Catalysed by 3-isopropylmalate/(R)-2-methylmalate dehydratase large subunit: leuC.
2-(5'-Methylthio)pentylmalic acid <=> 3-(5'-Methylthio)pentylmalic acid (R08634, EC 4.2.1.170). Catalysed by 3-isopropylmalate/(R)-2-methylmalate dehydratase large subunit: leuC.
2-(6'-Methylthio)hexylmalic acid <=> 3-(6'-Methylthio)hexylmalic acid (R08641, EC 4.2.1.170). Catalysed by 3-isopropylmalate/(R)-2-methylmalate dehydratase large subunit: leuC.
2-(7'-Methylthio)heptylmalic acid <=> 3-(7'-Methylthio)heptylmalic acid (R08645, EC 4.2.1.170). Catalysed by 3-isopropylmalate/(R)-2-methylmalate dehydratase large subunit: leuC.

Modules complete in this genome
Valine/isoleucine biosynthesis, pyruvate => valine / 2-oxobutanoate => isoleucine (M00019)
Ornithine biosynthesis, glutamate => ornithine (M00028)
Ectoine biosynthesis, aspartate => ectoine (M00033)
Citrate cycle, first carbon oxidation, oxaloacetate => 2-oxoglutarate (M00010)
Citrate cycle, second carbon oxidation, 2-oxoglutarate => oxaloacetate (M00011)
Leucine biosynthesis, 2-oxoisovalerate => 2-oxoisocaproate (M00432)
Pyruvate oxidation, pyruvate => acetyl-CoA (M00307)
